2702.503 (emmamglass/bacterialvaginosis_interactions): Starch and sucrose metabolism
Organism: Gardnerella vaginalis
6 reactions and 9 genes.
The model file names no subsystems; reactions are grouped by the subsystem or pathway that their identifiers have in BiGG, VMH, KEGG or MetaCyc, so a group may be only a fragment of its pathway.
Identifiers like gvh:HMPREF9231_0350 are KEGG genes, often of other species, which seem to stand in for this genome's matching genes.

1. Hexokinase (rxn38344_c), EC 2.7.1.1, 2.7.1.4
   FRUCTOSE + ATP <-> ADP + H+ + 6-O-phosphonato-beta-D-fructofuranose  (cytosol)
   Genes: gvh:HMPREF9231_0350

2. 1,4-alpha-D-Glucan:orthophosphate alpha-D-glucosyltransferase (rxn31426_c), EC 2.4.1.1
   Glucose-1-phosphate + Amylose <-> Starch + Phosphate  (cytosol)
   Genes: gvg:HMPREF0421_20237 or gvh:HMPREF9231_0306 or gva:HMPREF0424_0610 or gva:HMPREF0424_1299 or gva:HMPREF0424_1298

3. Isomaltose 6-alpha-D-glucanohydrolase (rxn15233_c), EC 3.2.1.10
   Brachiose + H2O <-> beta-D-Glucose + ALPHA-D-GLUCOSE  (cytosol)
   Genes: gva:HMPREF0424_1332

4. Cellobiose Glucohydrolase (rxn33580_c), EC 3.2.1.21
   CELB + H2O <-> 2 beta-D-Glucose  (cytosol)
   Genes: now:GBF35_11770

5. beta-D-Glucose 1-phosphate 1,6-phosphomutase (rxn01967_c), EC 5.4.2.6
   beta-D-Glucose 1-phosphate <-> beta-D-Glucose 6-phosphate  (cytosol)
   Genes: aarg:Aargi30884_05980

6. D-Glucoside glucohydrolase (rxn06403_c), EC 3.2.1.21
   D-Glucoside + H2O <-> ROH + D-Glucose  (cytosol)
   Genes: now:GBF35_11770